Pathway: Novobiocin biosynthesis - Burkholderia pseudomallei 1026b
KEGG pathway bpz00401
Organism: Burkholderia pseudomallei 1026b (Prokaryotes > Bacteria > Betaproteobacteria > Burkholderia)
Derived from the reference map by orthology, which does not show that the pathway is active here.
Only part of this genome's gene assignments is listed here.
Class: Metabolism > Biosynthesis of other secondary metabolites

Reactions
L-Tyrosine <=> 3-(4-Hydroxyphenyl)pyruvate. L-Tyrosine + 2-Oxoglutarate <=> 3-(4-Hydroxyphenyl)pyruvate + L-Glutamate (R00734, EC 2.6.1.57, 2.6.1.9). Catalysed by histidinol-phosphate aminotransferase: BP1026B_I1677, BP1026B_I2978, hisC (BP1026B_I3367); aromatic-amino-acid transaminase: tyrB (BP1026B_II0394), tyrB1 (BP1026B_II0888), tyrB2 (BP1026B_II2367).
